One subsystem of GCA_003086385 (mjrimon/Sulfolobus-panGEM), a genome-scale metabolic model of an organism or community that the file does not name: 35 reactions and 3 genes.
The model file names no subsystems; reactions are grouped by the subsystem or pathway that their identifiers have in BiGG, VMH, KEGG or MetaCyc, so a group may be only a fragment of its pathway.

- 3-Hydroxypropanoyl-CoA <=> H2O + Acrylyl-CoA in the cytosol. 3-Hydroxypropionyl-CoA hydro-lyase (EC 4.2.1.116), encoded by gp_WP_011278446_1 and gp_WP_011278437_1.
- 3-Hydroxyisovaleryl-CoA <=> H+ + H2O + Dimethylacryloyl-CoA in the cytosol. 3-Hydroxyisopentyl-CoA hydro-lyase (EC 4.2.1.17), encoded by gp_WP_011278446_1 and gp_WP_011278437_1.
- (S)-3-Hydroxydodecanoyl-CoA <=> H2O + (2E)-Dodecenoyl-CoA in the cytosol. (S)-3-Hydroxydodecanoyl-CoA hydro-lyase (EC 4.2.1.74), encoded by gp_WP_011278446_1 and gp_WP_011278437_1.
- 2-methyl-3-hydroxy-butyryl-CoA <=> H2O + Tiglyl-CoA in the cytosol. (2S,3S)-3-Hydroxy-2-methylbutanoyl-CoA hydro-liase (EC 4.2.1.17), encoded by gp_WP_011278446_1 and gp_WP_011278437_1.
- H+ + H2O + Tiglyl-CoA <=> 3-Hydroxy-2-methyl-butyryl-CoA in the cytosol. Enoyl-CoA-hydratase-1 (EC 4.2.1.17), encoded by gp_WP_011278446_1 and gp_WP_011278437_1.
- H2O + Methacrylyl-CoA <=> (S)-3-Hydroxyisobutyryl-CoA in the cytosol. (S)-3-Hydroxyisobutyryl-CoA hydro-lyase (EC 4.2.1.17), encoded by gp_WP_011278446_1 and gp_WP_011278437_1.
- NAD + (S)-3-Hydroxyhexadecanoyl-CoA <=> H+ + NADH + 3-Oxopalmitoyl-CoA in the cytosol. (S)-3-Hydroxyhexadecanoyl-CoA:NAD+ oxidoreductase (EC 1.1.1.35), encoded by gp_WP_011278437_1.
- (S)-3-Hydroxyhexadecanoyl-CoA <=> H2O + (2E)-Hexadecenoyl-CoA in the cytosol. (S)-3-Hydroxyhexadecanoyl-CoA hydro-lyase (EC 4.2.1.74), encoded by gp_WP_011278446_1 and gp_WP_011278437_1.
- NAD + (S)-3-Hydroxydodecanoyl-CoA <=> H+ + NADH + 3-Oxododecanoyl-CoA in the cytosol. (S)-3-Hydroxydodecanoyl-CoA:NAD+ oxidoreductase (EC 1.1.1.35), encoded by gp_WP_011278437_1.
- NAD + (S)-Hydroxydecanoyl-CoA <=> H+ + NADH + 3-Oxodecanoyl-CoA in the cytosol. (S)-Hydroxydecanoyl-CoA:NAD+ oxidoreductase (EC 1.1.1.35), encoded by gp_WP_011278437_1.
- (S)-Hydroxydecanoyl-CoA <=> H2O + (2E)-Decenoyl-CoA in the cytosol. (S)-Hydroxydecanoyl-CoA hydro-lyase (EC 4.2.1.74), encoded by gp_WP_011278446_1 and gp_WP_011278437_1.
- NAD + (S)-Hydroxyoctanoyl-CoA <=> H+ + NADH + 3-Oxooctanoyl-CoA in the cytosol. (S)-Hydroxyoctanoyl-CoA:NAD+ oxidoreductase (EC 1.1.1.35), encoded by gp_WP_011278437_1.
- (S)-Hydroxyoctanoyl-CoA <=> H2O + (2E)-Octenoyl-CoA in the cytosol. (S)-Hydroxyoctanoyl-CoA hydro-lyase (EC 4.2.1.74), encoded by gp_WP_011278446_1 and gp_WP_011278437_1.
- NAD + (S)-Hydroxyhexanoyl-CoA <=> H+ + NADH + 3-Oxohexanoyl-CoA in the cytosol. (S)-Hydroxyhexanoyl-CoA:NAD+ oxidoreductase (EC 1.1.1.35), encoded by gp_WP_011278437_1.
- (S)-Hydroxyhexanoyl-CoA <=> H2O + (2E)-Hexenoyl-CoA in the cytosol. (S)-Hydroxyhexanoyl-CoA hydro-lyase (EC 4.2.1.74), encoded by gp_WP_011278446_1 and gp_WP_011278437_1.
- H+ + FAD + Hexanoyl-CoA <=> FADH2 + (2E)-Hexenoyl-CoA in the cytosol. Hexanoyl-CoA:(acceptor) 2,3-oxidoreductase (EC 1.3.8.1), encoded by gp_WP_011279022_1.
- H2O + cis-2-Methyl-5-isopropylhexa-2,5-dienoyl-CoA <=> 3-Hydroxy-2,6-dimethyl-5-methylene-heptanoyl-CoA in the cytosol. cis-2-Methyl-5-isopropylhexa-2,5-dienoyl-CoA hydro-lyase (EC 4.2.1.17), encoded by gp_WP_011278446_1 and gp_WP_011278437_1.
- H2O + trans-2-Methyl-5-isopropylhexa-2,5-dienoyl-CoA <=> 3-Hydroxy-2,6-dimethyl-5-methylene-heptanoyl-CoA in the cytosol. trans-2-Methyl-5-isopropylhexa-2,5-dienoyl-CoA hydro-lyase (EC 4.2.1.17), encoded by gp_WP_011278446_1 and gp_WP_011278437_1.
- H2O + 5-Carboxy-2-pentenoyl-CoA <=> H+ + (3S)-3-Hydroxyadipyl-CoA in the cytosol. (3S)-3-hydroxyacyl-CoA hydro-lyase (EC 4.2.1.17), encoded by gp_WP_011278446_1 and gp_WP_011278437_1.
- NAD + (S)-3-Hydroxyacyl-CoA <=> H+ + NADH + 3-Oxoacyl-CoA in the cytosol. (3S)-3-Hydroxyacyl-CoA:NAD+ oxidoreductase (EC 1.1.1.35), encoded by gp_WP_011278437_1.
- (S)-3-Hydroxyacyl-CoA <=> H2O + trans-2-Enoyl-CoA in the cytosol. (3S)-3-Hydroxyacyl-CoA hydro-lyase (EC 4.2.1.74), encoded by gp_WP_011278446_1 and gp_WP_011278437_1.
- (R)-3-Hydroxyacyl-CoA <=> H2O + cis-2,3-Dehydroacyl-CoA in the cytosol. (3R)-3-Hydroxyacyl-CoA hydro-lyase (EC 4.2.1.17), encoded by gp_WP_011278446_1 and gp_WP_011278437_1.
- H+ + NADH + 3-Oxotetradecanoyl-CoA => NAD + (S)-3-Hydroxytetradecanoyl-CoA in the cytosol. (S)-3-Hydroxytetradecanoyl-CoA:NAD+ oxidoreductase (EC 1.1.1.35), encoded by gp_WP_011278437_1.
- (S)-3-Hydroxytetradecanoyl-CoA <=> H2O + (2E)-Tetradecenoyl-CoA in the cytosol. (S)-3-Hydroxytetradecanoyl-CoA hydro-lyase (EC 4.2.1.74), encoded by gp_WP_011278446_1 and gp_WP_011278437_1.
- 3-Hydroxy-OPC8-CoA <=> H2O + trans-2-Enoyl-OPC8-CoA in the cytosol. rxn07679 (EC 4.2.1.74), encoded by gp_WP_011278446_1 and gp_WP_011278437_1.
- NAD + 3-Hydroxy-OPC8-CoA <=> H+ + NADH + 3-Oxo-OPC8-CoA in the cytosol. rxn07680 (EC 1.1.1.35), encoded by gp_WP_011278437_1.
- 3-Hydroxy-OPC6-CoA <=> H2O + trans-2-Enoyl-OPC6-CoA in the cytosol. rxn07683 (EC 4.2.1.74), encoded by gp_WP_011278446_1 and gp_WP_011278437_1.
- NAD + 3-Hydroxy-OPC6-CoA <=> H+ + NADH + 3-Oxo-OPC6-CoA in the cytosol. rxn07684 (EC 1.1.1.35), encoded by gp_WP_011278437_1.
- 3-Hydroxy-OPC4-CoA <=> H2O + trans-2-Enoyl-OPC4-CoA in the cytosol. rxn07687 (EC 4.2.1.74), encoded by gp_WP_011278446_1 and gp_WP_011278437_1.
- NAD + 3-Hydroxy-OPC4-CoA <=> H+ + NADH + 3-Oxo-OPC4-CoA in the cytosol. rxn07688 (EC 1.1.1.35), encoded by gp_WP_011278437_1.
- NAD + (6Z,9Z,12Z,15Z,18Z,21Z)-3-Hydroxytetracosahexa-6,9,12,15,18,21- enoyl-CoA <=> H+ + NADH + (6Z,9Z,12Z,15Z,18Z,21Z)-3-Oxotetracosahexa-6,9,12,15,18,21-enoyl-CoA in the cytosol. rxn07726 (EC 1.1.1.35, 1.1.1.211), encoded by gp_WP_011278437_1.
- NAD + (6Z,9Z,12Z,15Z,18Z)-3-Hydroxytetracosapenta-6,9,12,15,18-enoyl-CoA <=> H+ + NADH + (6Z,9Z,12Z,15Z,18Z)-3-Oxotetracosapenta-6,9,12,15,18-enoyl-CoA in the cytosol. rxn07742 (EC 1.1.1.35, 1.1.1.211), encoded by gp_WP_011278437_1.
- H2O + (2E)-5-Methylhexa-2,4-dienoyl-CoA <=> 3-Hydroxy-5-methylhex-4-enoyl-CoA in the cytosol. 3-hydroxy-5-methylhex-4-enoyl-CoA hydro-lyase (EC 4.2.1.17), encoded by gp_WP_011278446_1 and gp_WP_011278437_1.
- (S)-3-Hydroxyoctadecanoyl-CoA <=> H2O + (2E)-Octadecenoyl-CoA in the cytosol. 3-hydroxyacyl-CoA dehydratase (3-hydroxyoctadecanoyl-CoA) (EC 4.2.1.17), encoded by gp_WP_011278446_1 and gp_WP_011278437_1.
- H+ + H2O + Methacrylyl-CoA <=> 3-Hydroxyisobutyryl-CoA in the cytosol. Enoyl-CoA hydratase (EC 4.2.1.17), encoded by gp_WP_011278446_1 and gp_WP_011278437_1.

Subsystem: (8E,10E)-dodeca-8,10-dienol biosynthesis